Exchange and demand reactions in Tissierella praeacuta
Subsystem of 43131.3 (emmamglass/ProbioticsAndWomensHealth), a genome-scale metabolic model of Tissierella praeacuta. It holds 51 reactions.

Boundary reactions, extracellular, both ways: Ca2+; Sulfate; Deoxyuridine; Thyminose; Fe2+; L-Histidine; Cl-; Mg; Co2+; Nitrate; L-Phenylalanine; L-Glutamate; L-Valine; L-Tryptophan; Nicotinamide; L-Tyrosine; Allantoate; Na+; Citrulline; Inosine; Pyridoxol; L-Methionine; Phosphate; BIOT; Mn2+; L-Leucine; Folate; PAN; Thiamin; Trithionate; Riboflavin; K+; L-Proline; H+; H2O; Ubiquinol-8; Glucose-1-phosphate; Nitrite; L-Alanine; L-Arginine; L-Asparagine; L-Aspartate; L-Cysteine; L-Glutamine; Glycine; L-Isoleucine; L-Lysine; L-Serine; L-Threonine; D-Glucose.

Boundary reactions, cytosol, leaves the system: Biomass.